One subsystem of SRR9205810.asm1 (Gibbons-Lab/2021_microbiome_course_data), a genome-scale metabolic model of an organism or community that the file does not name: 5 reactions and 6 genes.
The model file names no subsystems; reactions are grouped by the subsystem or pathway that their identifiers have in BiGG, VMH, KEGG or MetaCyc, so a group may be only a fragment of its pathway.

- Crotonoyl-CoA + H+ + Nicotinamide adenine dinucleotide - reduced -> Butanoyl-CoA + Nicotinamide adenine dinucleotide in the cytosol. Acyl-CoA dehydrogenase (butanoyl-CoA) (EC 1.3.1.44, 1.3.1.9, 1.3.99.2), encoded by k141_67_115.
- H+ + Trans-Hex-2-enoyl-CoA + Nicotinamide adenine dinucleotide - reduced <-> Hexanoyl-CoA (n-C6:0CoA) + Nicotinamide adenine dinucleotide in the cytosol. Acyl-CoA dehydrogenase (hexanoyl-CoA) (EC 1.3.1.44), encoded by k141_67_115.
- Nicotinamide adenine dinucleotide + Octanoyl-CoA (n-C8:0CoA) <-> H+ + Nicotinamide adenine dinucleotide - reduced + Trans-Oct-2-enoyl-CoA in the cytosol. Acyl-CoA dehydrogenase (octanoyl-CoA) (EC 1.3.99.3), encoded by k141_67_115.
- ATP + Coenzyme A + Tetradecanoate (n-C14:0) -> AMP + Diphosphate + Tetradecanoyl-CoA (n-C14:0CoA) in the cytosol. Fatty acid  CoA ligase  tetradecanoate, encoded by k141_2_140 or k141_41_73 or k141_51_41 or k141_56_28 or k141_65_32.
- Nicotinamide adenine dinucleotide + Tetradecanoyl-CoA (n-C14:0CoA) <-> H+ + Nicotinamide adenine dinucleotide - reduced + Trans-Tetradec-2-enoyl-CoA in the cytosol. Acyl-CoA dehydrogenase (tetradecanoyl-CoA) (EC 1.3.99.3), encoded by k141_67_115.

Genes: k141_67_115, k141_2_140, k141_41_73, k141_51_41, k141_56_28, k141_65_32

Subsystem: Fatty Acid Degradation